One subsystem of model_lp12 (SystemsBioinformatics/pub-data), a genome-scale metabolic model of Lactiplantibacillus plantarum WCFS1: 9 reactions and 10 genes.

- (S)-3-Hydroxy-3-methylglutaryl-CoA + CoA <=> Acetoacetyl-CoA + Acetyl-CoA + H2O in the C 00001. R01978 ((S)-3-Hydroxy-3-methylglutaryl-CoA+CoA<=>Acetyl-CoA+H2O+Acetoacetyl-CoA), encoded by lp_2067.
- Formate + Acetyl-CoA <=> Pyruvate + CoA in the C 00001. R00212 (Acetyl-CoA+Formate<=>CoA+Pyruvate), encoded by lp_3313 or lp_2598.
- CO2 + (S)-2-Acetolactate <=> 2 Pyruvate in the C 00001. R00226 ((S)-2-Acetolactate+CO2<=>2Pyruvate), encoded by lp_1005.
- CoA + Butanal + NAD+ <=> Butanoyl-CoA + H+ + NADH in the C 00001. R01172 (Butanal+CoA+NAD+<=>Butanoyl-CoA+NADH+H+), encoded by lp_0329.
- Succinate semialdehyde + NAD+ + H2O <=> Succinate + H+ + NADH in the C 00001. R00713 (Succinatesemialdehyde+NAD++H2O<=>Succinate+NADH+H+), encoded by lp_3092.
- Succinate semialdehyde + H2O + NADP+ <=> Succinate + NADPH + H+ in the C 00001. R00714 (Succinatesemialdehyde+NADP++H2O<=>Succinate+NADPH+H+), encoded by lp_3092.
- Succinate + Quinone <=> Hydroquinone + Fumarate in the C 00001. R02164 (Quinone+Succinate<=>Hydroquinone+Fumarate), encoded by lp_1425 or lp_0055.
- L-Glutamate <=> 4-Aminobutanoate + CO2 in the C 00001. R00261 (L-Glutamate<=>4-Aminobutanoate+CO2), encoded by lp_3420.
- (S)-2-Acetolactate <=> CO2 + (R)-Acetoin in the C 00001. R02948 ((S)-2-Acetolactate<=>(R)-Acetoin+CO2), encoded by lp_2030.

Subsystem: Butanoate metabolism